Galactose metabolism in Renibacterium salmoninarum (strain ATCC 33209 / DSM 20767 / JCM 11484 / NBRC 15589 / NCIMB 2235)
Subsystem of Path2Models BMID000000142039, a genome-scale metabolic model of Renibacterium salmoninarum (strain ATCC 33209 / DSM 20767 / JCM 11484 / NBRC 15589 / NCIMB 2235). It holds 26 reactions and 24 genes.
The model assigns no subsystems; reactions are grouped by the KEGG pathway of their KEGG reaction, so a group may be only a fragment of its pathway. Arrows are two-way because the pipeline did not curate directions.

1. ATP:alpha-D-glucose 6-phosphotransferase, EC 2.7.1.1, 2.7.1.2
   H(+) + alpha-D-glucose 6-phosphate(2-) + ADP ⇌ ATP + alpha-D-glucose  (intracellular)
   Genes: RSal33209_1331 or RSal33209_2518 or RSal33209_2474

2. Lactose galactohydrolase, EC 3.2.1.108, 3.2.1.23
   H2O + lactose ⇌ D-galactopyranose + alpha-D-glucose  (intracellular)
   Genes: RSal33209_0037 or RSal33209_0038

3. alpha-D-Glucose 6-phosphate phosphohydrolase, EC 3.1.3.9
   H2O + alpha-D-glucose 6-phosphate(2-) ⇌ phosphate + alpha-D-glucose  (intracellular)
   Genes: RSal33209_1331 or RSal33209_2474 or RSal33209_2518

4. R03634, EC 3.2.1.22
   raffinose + D-galactopyranose ⇌ stachyose + H2O  (intracellular)
   Genes: RSal33209_0148

5. R05549, EC 3.2.1.22
   melibiose + D-galactopyranose ⇌ manninotriose + H2O  (intracellular)
   Genes: RSal33209_0148

6. Raffinose galactohydrolase, EC 3.2.1.22
   H2O + raffinose ⇌ sucrose + D-galactopyranose  (intracellular)
   Genes: RSal33209_0148

7. Galactosylglycerol galactohydrolase, EC 3.2.1.22
   H2O + 3-beta-D-galactosyl-sn-glycerol ⇌ alditol + D-galactopyranose  (intracellular)
   Genes: RSal33209_0148

8. Epimelibiose galactohydrolase, EC 3.2.1.22
   H2O + Epimelibiose ⇌ D-mannopyranose + D-galactopyranose  (intracellular)
   Genes: RSal33209_0148

9. Melibiitol galactohydrolase, EC 3.2.1.22
   H2O + 1-O-β-D-glucopyranosyl-D-mannitol ⇌ D-glucitol + D-galactopyranose  (intracellular)
   Genes: RSal33209_0148

10. 3-O-alpha-D-Galactosyl-1D-myo-inositol galactohydrolase, EC 3.2.1.22
   H2O + alpha-D-galactosyl-(1->3)-1D-myo-inositol ⇌ myo-inositol + D-galactopyranose  (intracellular)
   Genes: RSal33209_0148

11. ATP:D-galactose 1-phosphotransferase, EC 2.7.1.6
   H(+) + alpha-D-galactose 1-phosphate(2-) + ADP ⇌ ATP + D-galactopyranose  (intracellular)
   Genes: RSal33209_3056

12. Galactan galactohydrolase, EC 3.2.1.23
   H2O + galactan ⇌ galactan + D-galactopyranose  (intracellular)
   Genes: RSal33209_0037 or RSal33209_0038 or RSal33209_3151

13. melibiose galactohydrolase, EC 3.2.1.20, 3.2.1.22
   melibiose + H2O ⇌ D-glucopyranose + D-galactopyranose  (intracellular)
   Genes: RSal33209_0148

14. sucrose glucohydrolase, EC 3.2.1.10, 3.2.1.20, 3.2.1.26, 3.2.1.48
   sucrose + H2O ⇌ beta-D-fructofuranose + D-glucopyranose  (intracellular)
   Genes: RSal33209_0147

15. UTP:alpha-D-glucose-1-phosphate uridylyltransferase, EC 2.7.7.9
   H(+) + diphosphate(3-) + UDP-D-glucose(2-) ⇌ H(+) + UTP (3-) + alpha-D-glucose 1-phosphate(2-)  (intracellular)
   Genes: RSal33209_1750 or MetaCyc_GHX1_1750_MONOMER

16. UDP-glucose:alpha-D-galactose-1-phosphate uridylyltransferase, EC 2.7.7.12
   alpha-D-galactose 1-phosphate(2-) + UDP-D-glucose(2-) ⇌ alpha-D-glucose 1-phosphate(2-) + UDP-alpha-D-galactose  (intracellular)
   Genes: RSal33209_3055 or MetaCyc_GHX1_3055_MONOMER

17. alpha-D-Glucose 1-phosphate 1,6-phosphomutase, EC 5.4.2.10, 5.4.2.2, 5.4.2.5, 5.4.2.6, 5.4.2.8
   alpha-D-glucose 6-phosphate(2-) ⇌ alpha-D-glucose 1-phosphate(2-)  (intracellular)
   Genes: MetaCyc_GHX1_28_MONOMER or MetaCyc_GHX1_2965_MONOMER

18. UDP-glucose 4-epimerase, EC 5.1.3.2
   UDP-D-glucose(2-) ⇌ UDP-alpha-D-galactose  (intracellular)
   Genes: RSal33209_0690 or RSal33209_1177 or MetaCyc_GHX1_690_MONOMER or MetaCyc_GHX1_1177_MONOMER or MetaCyc_GHX1_1747_MONOMER

19. UTP:alpha-D-galactose-1-phosphate uridylyltransferase, EC 2.7.7.10
   H(+) + diphosphate(3-) + UDP-alpha-D-galactose ⇌ H(+) + UTP (3-) + alpha-D-galactose 1-phosphate(2-)  (intracellular)
   Genes: RSal33209_3055 or MetaCyc_GHX1_3055_MONOMER

20. UTP:D-Tagatose 6-phosphate 1-phosphotransferase, EC 2.7.1.11
   2 H(+) + D-tagatose 1,6-bisphosphate + UDP ⇌ UTP (3-) + D-tagatofuranose 6-phosphate(2-)  (intracellular)
   Genes: RSal33209_0973

21. ATP:D-tagatose-6-phosphate 1-phosphotransferase, EC 2.7.1.11, 2.7.1.144, 2.7.1.145, 2.7.1.56
   H(+) + D-tagatose 1,6-bisphosphate + ADP ⇌ ATP + D-tagatofuranose 6-phosphate(2-)  (intracellular)
   Genes: RSal33209_0973

22. CTP:D-Tagatose 6-phosphate 1-phosphotransferase, EC 2.7.1.11
   2 H(+) + D-tagatose 1,6-bisphosphate + CDP ⇌ CTP(3-) + D-tagatofuranose 6-phosphate(2-)  (intracellular)
   Genes: RSal33209_0973

23. ITP:D-Tagatose 6-phosphate 1-phosphotransferase, EC 2.7.1.11
   2 H(+) + D-tagatose 1,6-bisphosphate + IDP ⇌ ITP(3-) + D-tagatofuranose 6-phosphate(2-)  (intracellular)
   Genes: RSal33209_0973

24. UDP-D-galactopyranose furanomutase, EC 5.4.99.9
   UDP-alpha-D-galactose ⇌ UDP-alpha-D-galactofuranose  (intracellular)
   Genes: MetaCyc_GHX1_1618_MONOMER

25. N-acetyl-D-galactosamine 6-phosphate amidohydrolase, EC 3.5.1.25
   H2O + N-acetyl-D-galactosamine 6-phosphate ⇌ acetate + D-galactosamine 6-phosphate  (intracellular)
   Genes: MetaCyc_GHX1_1452_MONOMER

26. D-tagatose 1,6-bisphosphate D-glyceraldehyde-3-phosphate-lyase (glycerone-phosphate-forming), EC 4.1.2.40
   D-tagatose 1,6-bisphosphate ⇌ D-glyceraldehyde 3-phosphate + glycerone phosphate  (intracellular)
   Genes: MetaCyc_GHX1_1332_MONOMER

Genes: RSal33209_1331, RSal33209_2518, RSal33209_2474, RSal33209_1750, MetaCyc_GHX1_1750_MONOMER, RSal33209_0148, RSal33209_0973, RSal33209_0147, RSal33209_0037, RSal33209_0038, RSal33209_0690, RSal33209_1177, MetaCyc_GHX1_690_MONOMER, MetaCyc_GHX1_1177_MONOMER, MetaCyc_GHX1_1747_MONOMER, RSal33209_3055, MetaCyc_GHX1_3055_MONOMER, RSal33209_3056, RSal33209_3151, MetaCyc_GHX1_1618_MONOMER, MetaCyc_GHX1_1452_MONOMER, MetaCyc_GHX1_1332_MONOMER, MetaCyc_GHX1_28_MONOMER, MetaCyc_GHX1_2965_MONOMER